Cardiolipin Biosynthesis CL(20:3(11Z,14Z,17Z)/18:1(9Z)/22:5(7Z,10Z,13Z,16Z,19Z)/20:3(11Z,14Z,17Z)) (SMP0240865)

Organism: Homo sapiens
Category: Metabolite Pathway / Metabolic

Description
Cardiolipin (CL) is an important component of the inner mitochondrial membrane where it constitutes about 20% of the total lipid composition. It is essential for the optimal function of numerous enzymes that are involved in mitochondrial energy metabolism (Wikipedia). Cardiolipin biosynthesis occurs mainly in the mitochondria, but there also exists an alternative synthesis route for CDP-diacylglycerol that takes place in the endoplasmic reticulum. This second route may supplement this pathway. All membrane-localized enzymes are coloured dark green in the image. First, dihydroxyacetone phosphate (or glycerone phosphate) from glycolysis is used by the cytosolic enzyme glycerol-3-phosphate dehydrogenase [NAD(+)] to synthesize sn-glycerol 3-phosphate. Second, the mitochondrial outer membrane enzyme glycerol-3-phosphate acyltransferase esterifies an acyl-group to the sn-1 position of sn-glycerol 3-phosphate to form 1-acyl-sn-glycerol 3-phosphate (lysophosphatidic acid or LPA). Third, the enzyme 1-acyl-sn-glycerol-3-phosphate acyltransferase converts LPA into phosphatidic acid (PA or 1,2-diacyl-sn-glycerol 3-phosphate) by esterifying an acyl-group to the sn-2 position of the glycerol backbone. PA is then transferred to the inner mitochondrial membrane to continue cardiolipin synthesis. Fourth, magnesium-dependent phosphatidate cytidylyltransferase catalyzes the conversion of PA into CDP-diacylglycerol. Fifth, CDP-diacylglycerol--glycerol-3-phosphate 3-phosphatidyltransferase synthesizes phosphatidylglycerophosphate (PGP). Sixth, phosphatidylglycerophosphatase and protein-tyrosine phosphatase dephosphorylates PGP to form phosphatidylglycerol (PG). Last, cardiolipin synthase catalyzes the synthesis of cardiolipin by transferring a phosphatidyl group from a second CDP-diacylglycerol to PG. It requires a divalent metal cation cofactor.

Proteins
Glycerol-3-phosphate dehydrogenase [NAD(+)], cytoplasmic (GPD1, P21695); 1-Acyl-sn-glycerol-3-phosphate acyltransferase epsilon (AGPAT5, Q9NUQ2); Phosphatidate cytidylyltransferase 2 (CDS2, O95674); CDP-diacylglycerol--glycerol-3-phosphate 3-phosphatidyltransferase, mitochondrial (PGS1, Q32NB8); Phosphatidylglycerophosphatase and protein-tyrosine phosphatase 1 (PTPMT1, Q8WUK0); Cardiolipin synthase (CRLS1, Q9UJA2); Glycerol-3-phosphate acyltransferase

Genes in the diagram
GPAM

Metabolites
Coenzyme A; Cytidine monophosphate; Cytidine triphosphate; Dihydroxyacetone phosphate; Eicosatrienoyl-CoA; Glycerol 3-phosphate; Hydrogen Ion; NAD; NADH; Oleoyl-CoA; PG(16:0/16:0); Phosphate; Pyrophosphate; Water

Reactions among these elements
1. Dihydroxyacetone phosphate + NADH => Glycerol 3-phosphate + NAD; catalysed by Glycerol-3-phosphate dehydrogenase [NAD(+)], cytoplasmic (GPD1)

References
PMID 16678169, PMID 21173190, PMID 22409430, PMID 18238778, PMID 16460752, PMID 24549054, PMID 7772607, PMID 14702039, PMID 17974005